# Cardiolipin Biosynthesis CL(i-13:0/14:0/25:0/25:0) (SMP0231442, PW233185)

Organism: Homo sapiens
Category: Metabolite Pathway / Metabolic

## Summary
Cardiolipin (CL) is an important component of the inner mitochondrial membrane where it constitutes about 20% of the total lipid composition. It is essential for the optimal function of numerous enzymes that are involved in mitochondrial energy metabolism (Wikipedia). Cardiolipin biosynthesis occurs mainly in the mitochondria, but there also exists an alternative synthesis route for CDP-diacylglycerol that takes place in the endoplasmic reticulum. This second route may supplement this pathway. All membrane-localized enzymes are coloured dark green in the image. First, dihydroxyacetone phosphate (or glycerone phosphate) from glycolysis is used by the cytosolic enzyme glycerol-3-phosphate dehydrogenase [NAD(+)] to synthesize sn-glycerol 3-phosphate. Second, the mitochondrial outer membrane enzyme glycerol-3-phosphate acyltransferase esterifies an acyl-group to the sn-1 position of sn-glycerol 3-phosphate to form 1-acyl-sn-glycerol 3-phosphate (lysophosphatidic acid or LPA). Third, the enzyme 1-acyl-sn-glycerol-3-phosphate acyltransferase converts LPA into phosphatidic acid (PA or 1,2-diacyl-sn-glycerol 3-phosphate) by esterifying an acyl-group to the sn-2 position of the glycerol backbone. PA is then transferred to the inner mitochondrial membrane to continue cardiolipin synthesis. Fourth, magnesium-dependent phosphatidate cytidylyltransferase catalyzes the conversion of PA into CDP-diacylglycerol. Fifth, CDP-diacylglycerol--glycerol-3-phosphate 3-phosphatidyltransferase synthesizes phosphatidylglycerophosphate (PGP). Sixth, phosphatidylglycerophosphatase and protein-tyrosine phosphatase dephosphorylates PGP to form phosphatidylglycerol (PG). Last, cardiolipin synthase catalyzes the synthesis of cardiolipin by transferring a phosphatidyl group from a second CDP-diacylglycerol to PG. It requires a divalent metal cation cofactor.

## Proteins
Glycerol-3-phosphate dehydrogenase [NAD(+)], cytoplasmic (GPD1, P21695); 1-Acyl-sn-glycerol-3-phosphate acyltransferase epsilon (AGPAT5, Q9NUQ2); Phosphatidate cytidylyltransferase 2 (CDS2, O95674); CDP-diacylglycerol--glycerol-3-phosphate 3-phosphatidyltransferase, mitochondrial (PGS1, Q32NB8); Phosphatidylglycerophosphatase and protein-tyrosine phosphatase 1 (PTPMT1, Q8WUK0); Cardiolipin synthase (CRLS1, Q9UJA2); Glycerol-3-phosphate acyltransferase

## Genes in the diagram
GPAM

## Metabolites
CDP-DG(25:0/25:0); Coenzyme A; Cytidine monophosphate; Cytidine triphosphate; Dihydroxyacetone phosphate; Glycerol 3-phosphate; Hydrogen Ion; Isotridecanoyl-CoA; LysoPA(i-13:0/0:0); NAD; NADH; PG(16:0/16:0); Phosphate; Pyrophosphate; Tetradecanoyl-CoA ; Water

## Reactions among these elements
1. Dihydroxyacetone phosphate + NADH => Glycerol 3-phosphate + NAD; enzyme: Glycerol-3-phosphate dehydrogenase [NAD(+)], cytoplasmic (GPD1)
2. Isotridecanoyl-CoA + Glycerol 3-phosphate => Coenzyme A + LysoPA(i-13:0/0:0); enzyme: Glycerol-3-phosphate acyltransferase (GPAM)

## References
PMID 16678169, PMID 21173190, PMID 22409430, PMID 16460752, PMID 24549054, PMID 7772607, PMID 14702039, PMID 17974005